Cardiolipin Biosynthesis CL(i-13:0/i-17:0/i-17:0/18:2(9Z,11Z)) (SMP0058704, PW059629)

Organism: Homo sapiens
Category: Disease

Reactions and transport:
1. NADH + Dihydroxyacetone phosphate + Hydrogen Ion => NAD + Glycerol 3-phosphate; catalysed by Glycerol-3-phosphate dehydrogenase [NAD(+)], cytoplasmic (GPD1)
2. Isotridecanoyl-CoA + Glycerol 3-phosphate => Coenzyme A + LPA(i-13:0/0:0); catalysed by Glycerol-3-phosphate acyltransferase 1, mitochondrial (GPAM)
3. LPA(i-13:0/0:0) + Isoheptadecanoyl-CoA => Coenzyme A + PA(i-13:0/i-17:0); catalysed by 1-acyl-sn-glycerol-3-phosphate acyltransferase epsilon (AGPAT5)
4. Cytidine triphosphate + PA(i-13:0/i-17:0) => CDP-DG(i-13:0/i-17:0) + Pyrophosphate; catalysed by Phosphatidate cytidylyltransferase 2 (CDS2); EC 2.7.7.41
5. CDP-DG(i-13:0/i-17:0) + Glycerol 3-phosphate => Cytidine monophosphate + PGP(i-13:0/i-17:0); catalysed by CDP-diacylglycerol--glycerol-3-phosphate 3-phosphatidyltransferase, mitochondrial (PGS1); EC 2.7.8.5
6. Water + PGP(i-13:0/i-17:0) => PG(i-13:0/i-17:0) + Phosphate; catalysed by Phosphatidylglycerophosphatase and protein-tyrosine phosphatase 1 (PTPMT1)
7. CDP-DG(i-17:0/18:2(9Z,11Z)) + PG(i-13:0/i-17:0) => Cytidine monophosphate + CL(i-13:0/i-17:0/i-17:0/18:2(9Z,11Z)); catalysed by Cardiolipin synthase (CRLS1)

Linked pathways:
Glycolysis via Dihydroxyacetone phosphate

Proteins:
Phosphatidate cytidylyltransferase 2 (CDS2, O95674); Cardiolipin synthase (CRLS1, Q9UJA2); CDP-diacylglycerol--glycerol-3-phosphate 3-phosphatidyltransferase, mitochondrial (PGS1, Q32NB8); Glycerol-3-phosphate acyltransferase 1, mitochondrial (GPAM, Q9HCL2); Glycerol-3-phosphate dehydrogenase [NAD(+)], cytoplasmic (GPD1, P21695); Phosphatidylglycerophosphatase and protein-tyrosine phosphatase 1 (PTPMT1, Q8WUK0); 1-acyl-sn-glycerol-3-phosphate acyltransferase epsilon (AGPAT5, Q9NUQ2)

Metabolites:
CDP-DG(i-13:0/i-17:0); CDP-DG(i-17:0/18:2(9Z,11Z)); CL(i-13:0/i-17:0/i-17:0/18:2(9Z,11Z)); Coenzyme A; Cytidine monophosphate; Cytidine triphosphate; Dihydroxyacetone phosphate; Glycerol 3-phosphate; Hydrogen Ion; Isoheptadecanoyl-CoA; Isotridecanoyl-CoA; LPA(i-13:0/0:0); NAD; NADH; PA(i-13:0/i-17:0); PG(i-13:0/i-17:0); PGP(i-13:0/i-17:0); Phosphate; Pyrophosphate; Water

Summary:
Cardiolipin (CL) is an important component of the inner mitochondrial membrane where it constitutes about 20% of the total lipid composition. It is essential for the optimal function of numerous enzymes that are involved in mitochondrial energy metabolism. (Wikipedia) Cardiolipin biosynthesis occurs mainly in the mitochondria, but there also exists an alternative synthesis route for CDP-diacylglycerol that takes place in the endoplasmic reticulum. This second route may supplement this pathway. All membrane-localized enzymes are coloured dark green in the image. First, dihydroxyacetone phosphate (or glycerone phosphate) from glycolysis is used by the cytosolic enzyme glycerol-3-phosphate dehydrogenase [NAD(+)] to synthesize sn-glycerol 3-phosphate. Second, the mitochondrial outer membrane enzyme glycerol-3-phosphate acyltransferase esterifies an acyl-group to the sn-1 position of sn-glycerol 3-phosphate to form 1-acyl-sn-glycerol 3-phosphate (lysophosphatidic acid or LPA). Third, the enzyme 1-acyl-sn-glycerol-3-phosphate acyltransferase converts LPA into phosphatidic acid (PA or 1,2-diacyl-sn-glycerol 3-phosphate) by esterifying an acyl-group to the sn-2 position of the glycerol backbone. PA is then transferred to the inner mitochondrial membrane to continue cardiolipin synthesis. Fourth, magnesium-dependent phosphatidate cytidylyltransferase catalyzes the conversion of PA into CDP-diacylglycerol. Fifth, CDP-diacylglycerol--glycerol-3-phosphate 3-phosphatidyltransferase synthesizes phosphatidylglycerophosphate (PGP). Sixth, phosphatidylglycerophosphatase and protein-tyrosine phosphatase dephosphorylates PGP to form phosphatidylglycerol (PG). Last, cardiolipin synthase catalyzes the synthesis of cardiolipin by transferring a phosphatidyl group from a second CDP-diacylglycerol to PG. It requires a divalent metal cation cofactor. Newly synthesized cardiolipins undergo remodeling, a process carried out by the enzyme tafazzin. A mutated tafazzin gene disrupts this post-synthetic remodeling and causes Barth syndrome (BTHS), an X-linked human disease (PMID: 16973164). BTHS patients seem to lack acyl specificity and consequently, many potential cardiolipin species can exist (PMID: 16226238).

References:
PMID 16678169, PMID 21173190, PMID 22409430, PMID 18238778, PMID 16460752, PMID 24549054, PMID 7772607, PMID 14702039, PMID 17974005